Model Exported from COBRA Toolbox (emilpaulitz/PCM): galactolipid synthesis, prokaryotic pathway
Organism: an organism or community that the file does not name
27 reactions and 4 genes.

1. monogalactosyldiacylglycerol synthase, EC 2.4.1.46
   UDP-alpha-D-galactose [chloroplast] + [GL0201] DG(16:0/16:0) [chloroplastMembrane] => Uridine diphosphate [chloroplast] + H+, proton [chloroplast] + [GL0501] MGDG(16:0/16:0) [chloroplastMembrane]
   Evidence: PMID 11553816
   KEGG R02691; MetaNetX MNXR147755

2. palmitoyl-(glycerolipid) 7-desaturase, EC 1.14.19.42
   O2, oxygen [chloroplast] + 2 H+, proton [chloroplast] + 2 Reduced ferredoxin [chloroplast] + [GL0501] MGDG(16:0/16:0) [chloroplastMembrane] => 2 H2O, water [chloroplast] + 2 Oxidized ferredoxin [chloroplast] + [GL0501] MGDG(16:0/16:1(7Z)) [chloroplastMembrane]
   Genes: ATIshikawa_3G24970
   Evidence: PMID 15579662

3. palmitoyl-(glycerolipid) 7-desaturase, EC 1.14.19.42
   O2, oxygen [chloroplast] + 2 H+, proton [chloroplast] + 2 Reduced ferredoxin [chloroplast] + [GL0501] MGDG(16:0/16:1(7Z)) [chloroplastMembrane] => 2 H2O, water [chloroplast] + 2 Oxidized ferredoxin [chloroplast] + [GL0501] MGDG(16:1(7Z)/16:1(7Z)) [chloroplastMembrane]
   Genes: ATIshikawa_3G24970
   Evidence: PMID 15579662

4. omega-6 fatty acid desaturase, chloroplastic, EC 1.14.19.23
   O2, oxygen [chloroplast] + 2 H+, proton [chloroplast] + 2 Reduced ferredoxin [chloroplast] + [GL0501] MGDG(16:1(7Z)/16:1(7Z)) [chloroplastMembrane] => 2 H2O, water [chloroplast] + 2 Oxidized ferredoxin [chloroplast] + [GL0501] MGDG(16:1(7Z)/16:2(7Z,10Z)) [chloroplastMembrane]
   Genes: ATIshikawa_4G38520

5. omega-6 fatty acid desaturase, chloroplastic, EC 1.14.19.23
   O2, oxygen [chloroplast] + 2 H+, proton [chloroplast] + 2 Reduced ferredoxin [chloroplast] + [GL0501] MGDG(16:1(7Z)/16:2(7Z,10Z)) [chloroplastMembrane] => 2 H2O, water [chloroplast] + 2 Oxidized ferredoxin [chloroplast] + [GL0501] MGDG(16:2(7Z,10Z)/16:2(7Z,10Z)) [chloroplastMembrane]
   Genes: ATIshikawa_4G38520

6. sn-2 acyl-lipid omega-3 desaturase, chloroplastic, EC 1.14.19.35
   O2, oxygen [chloroplast] + 2 H+, proton [chloroplast] + 2 Reduced ferredoxin [chloroplast] + [GL0501] MGDG(16:2(7Z,10Z)/16:2(7Z,10Z)) [chloroplastMembrane] => 2 H2O, water [chloroplast] + 2 Oxidized ferredoxin [chloroplast] + [GL0501] MGDG(16:2(7Z,10Z)/16:3(7Z,10Z,13Z)) [chloroplastMembrane]
   Genes: ATIshikawa_3G19990 or ATIshikawa_5G14310
   Evidence: PMID 15545277

7. omega-6 fatty acid desaturase, chloroplastic, EC 1.14.19.23
   O2, oxygen [chloroplast] + 2 H+, proton [chloroplast] + 2 Reduced ferredoxin [chloroplast] + [GL0501] MGDG(16:0/16:1(7Z)) [chloroplastMembrane] => 2 H2O, water [chloroplast] + 2 Oxidized ferredoxin [chloroplast] + [GL0501] MGDG(16:0/16:2(7Z,10Z)) [chloroplastMembrane]
   Genes: ATIshikawa_4G38520

8. sn-2 acyl-lipid omega-3 desaturase, chloroplastic, EC 1.14.19.35
   O2, oxygen [chloroplast] + 2 H+, proton [chloroplast] + 2 Reduced ferredoxin [chloroplast] + [GL0501] MGDG(16:0/16:2(7Z,10Z)) [chloroplastMembrane] => 2 H2O, water [chloroplast] + 2 Oxidized ferredoxin [chloroplast] + [GL0501] MGDG(16:0/16:3(7Z,10Z,13Z)) [chloroplastMembrane]
   Genes: ATIshikawa_3G19990 or ATIshikawa_5G14310
   Evidence: PMID 15545277

9. palmitoyl-(glycerolipid) 7-desaturase, EC 1.14.19.42
   O2, oxygen [chloroplast] + 2 H+, proton [chloroplast] + 2 Reduced ferredoxin [chloroplast] + [GL0501] MGDG(18:1(9Z)/16:0), prokaryotic [chloroplastMembrane] => 2 H2O, water [chloroplast] + 2 Oxidized ferredoxin [chloroplast] + [GL0501] MGDG(18:1(9Z)/16:1(7Z)), prokaryotic [chloroplastMembrane]
   Genes: ATIshikawa_3G24970
   Evidence: PMID 15579662

10. omega-6 fatty acid desaturase, chloroplastic, EC 1.14.19.23
   O2, oxygen [chloroplast] + 2 H+, proton [chloroplast] + 2 Reduced ferredoxin [chloroplast] + [GL0501] MGDG(18:1(9Z)/16:1(7Z)), prokaryotic [chloroplastMembrane] => 2 H2O, water [chloroplast] + 2 Oxidized ferredoxin [chloroplast] + [GL0501] MGDG(18:2(9Z,12Z)/16:1(7Z)), prokaryotic [chloroplastMembrane]
   Genes: ATIshikawa_4G38520

11. omega-6 fatty acid desaturase, chloroplastic, EC 1.14.19.23
   O2, oxygen [chloroplast] + 2 H+, proton [chloroplast] + 2 Reduced ferredoxin [chloroplast] + [GL0501] MGDG(18:2(9Z,12Z)/16:1(7Z)), prokaryotic [chloroplastMembrane] => 2 H2O, water [chloroplast] + 2 Oxidized ferredoxin [chloroplast] + [GL0501] MGDG(18:2(9Z,12Z)/16:2(7Z,10Z)), prokaryotic [chloroplastMembrane]
   Genes: ATIshikawa_4G38520

12. sn-2 acyl-lipid omega-3 desaturase, chloroplastic, EC 1.14.19.35
   O2, oxygen [chloroplast] + 2 H+, proton [chloroplast] + 2 Reduced ferredoxin [chloroplast] + [GL0501] MGDG(18:2(9Z,12Z)/16:2(7Z,10Z)), prokaryotic [chloroplastMembrane] => 2 H2O, water [chloroplast] + 2 Oxidized ferredoxin [chloroplast] + [GL0501] MGDG(18:2(9Z,12Z)/16:3(7Z,10Z,13Z)), prokaryotic [chloroplastMembrane]
   Genes: ATIshikawa_3G19990 or ATIshikawa_5G14310
   Evidence: PMID 15545277

13. sn-2 acyl-lipid omega-3 desaturase, chloroplastic, EC 1.14.19.35
   O2, oxygen [chloroplast] + 2 H+, proton [chloroplast] + 2 Reduced ferredoxin [chloroplast] + [GL0501] MGDG(18:2(9Z,12Z)/16:3(7Z,10Z,13Z)), prokaryotic [chloroplastMembrane] => 2 H2O, water [chloroplast] + 2 Oxidized ferredoxin [chloroplast] + [GL0501] MGDG(18:3(9Z,12Z,15Z)/16:3(7Z,10Z,13Z)), prokaryotic [chloroplastMembrane]
   Genes: ATIshikawa_3G19990 or ATIshikawa_5G14310
   Evidence: PMID 15545277

14. sn-2 acyl-lipid omega-3 desaturase, chloroplastic, EC 1.14.19.35
   O2, oxygen [chloroplast] + 2 H+, proton [chloroplast] + 2 Reduced ferredoxin [chloroplast] + [GL0501] MGDG(18:2(9Z,12Z)/16:2(7Z,10Z)), prokaryotic [chloroplastMembrane] => 2 H2O, water [chloroplast] + 2 Oxidized ferredoxin [chloroplast] + [GL0501] MGDG(18:3(9Z,12Z,15Z)/16:2(7Z,10Z)), prokaryotic [chloroplastMembrane]
   Genes: ATIshikawa_3G19990 or ATIshikawa_5G14310
   Evidence: PMID 15545277

15. sn-2 acyl-lipid omega-3 desaturase, chloroplastic, EC 1.14.19.35
   O2, oxygen [chloroplast] + 2 H+, proton [chloroplast] + 2 Reduced ferredoxin [chloroplast] + [GL0501] MGDG(18:3(9Z,12Z,15Z)/16:2(7Z,10Z)), prokaryotic [chloroplastMembrane] => 2 H2O, water [chloroplast] + 2 Oxidized ferredoxin [chloroplast] + [GL0501] MGDG(18:3(9Z,12Z,15Z)/16:3(7Z,10Z,13Z)), prokaryotic [chloroplastMembrane]
   Genes: ATIshikawa_3G19990 or ATIshikawa_5G14310
   Evidence: PMID 15545277

16. omega-6 fatty acid desaturase, chloroplastic, EC 1.14.19.23
   O2, oxygen [chloroplast] + 2 H+, proton [chloroplast] + 2 Reduced ferredoxin [chloroplast] + [GL0501] MGDG(18:1(9Z)/16:1(7Z)), prokaryotic [chloroplastMembrane] => 2 H2O, water [chloroplast] + 2 Oxidized ferredoxin [chloroplast] + [GL0501] MGDG(18:1(9Z)/16:2(7Z,10Z)), prokaryotic [chloroplastMembrane]
   Genes: ATIshikawa_4G38520

17. omega-6 fatty acid desaturase, chloroplastic, EC 1.14.19.23
   O2, oxygen [chloroplast] + 2 H+, proton [chloroplast] + 2 Reduced ferredoxin [chloroplast] + [GL0501] MGDG(18:1(9Z)/16:2(7Z,10Z)), prokaryotic [chloroplastMembrane] => 2 H2O, water [chloroplast] + 2 Oxidized ferredoxin [chloroplast] + [GL0501] MGDG(18:2(9Z,12Z)/16:2(7Z,10Z)), prokaryotic [chloroplastMembrane]
   Genes: ATIshikawa_4G38520

18. omega-6 fatty acid desaturase, chloroplastic, EC 1.14.19.23
   O2, oxygen [chloroplast] + 2 H+, proton [chloroplast] + 2 Reduced ferredoxin [chloroplast] + [GL0501] DGDG(18:1(9Z)/16:0), prokaryotic [chloroplastMembrane] => 2 H2O, water [chloroplast] + 2 Oxidized ferredoxin [chloroplast] + [GL0501] DGDG(18:2(9Z,12Z)/16:0), prokaryotic [chloroplastMembrane]
   Genes: ATIshikawa_4G38520

19. sn-2 acyl-lipid omega-3 desaturase, chloroplastic, EC 1.14.19.35
   O2, oxygen [chloroplast] + 2 H+, proton [chloroplast] + 2 Reduced ferredoxin [chloroplast] + [GL0501] DGDG(18:2(9Z,12Z)/16:0), prokaryotic [chloroplastMembrane] => 2 H2O, water [chloroplast] + 2 Oxidized ferredoxin [chloroplast] + [GL0501] DGDG(18:3(9Z,12Z,15Z)/16:0), prokaryotic [chloroplastMembrane]
   Genes: ATIshikawa_3G19990 or ATIshikawa_5G14310
   Evidence: PMID 15545277

20. omega-6 fatty acid desaturase, chloroplastic, EC 1.14.19.23
   O2, oxygen [chloroplast] + 2 H+, proton [chloroplast] + 2 Reduced ferredoxin [chloroplast] + [GL0501] DGDG(18:1(9Z)/16:2(7Z,10Z)), prokaryotic [chloroplastMembrane] => 2 H2O, water [chloroplast] + 2 Oxidized ferredoxin [chloroplast] + [GL0501] DGDG(18:2(9Z,12Z)/16:2(7Z,10Z)), prokaryotic [chloroplastMembrane]
   Genes: ATIshikawa_4G38520

21. sn-2 acyl-lipid omega-3 desaturase, chloroplastic, EC 1.14.19.35
   O2, oxygen [chloroplast] + 2 H+, proton [chloroplast] + 2 Reduced ferredoxin [chloroplast] + [GL0501] DGDG(18:2(9Z,12Z)/16:2(7Z,10Z)), prokaryotic [chloroplastMembrane] => 2 H2O, water [chloroplast] + 2 Oxidized ferredoxin [chloroplast] + [GL0501] DGDG(18:3(9Z,12Z,15Z)/16:2(7Z,10Z)), prokaryotic [chloroplastMembrane]
   Genes: ATIshikawa_3G19990 or ATIshikawa_5G14310
   Evidence: PMID 15545277

22. omega-6 fatty acid desaturase, chloroplastic, EC 1.14.19.23
   O2, oxygen [chloroplast] + 2 H+, proton [chloroplast] + 2 Reduced ferredoxin [chloroplast] + [GL0501] DGDG(16:1(7Z)/16:1(7Z)) [chloroplastMembrane] => 2 H2O, water [chloroplast] + 2 Oxidized ferredoxin [chloroplast] + [GL0501] DGDG(16:1(7Z)_16:2(7Z,10Z)) [chloroplastMembrane]
   Genes: ATIshikawa_4G38520

23. omega-6 fatty acid desaturase, chloroplastic, EC 1.14.19.23
   O2, oxygen [chloroplast] + 2 H+, proton [chloroplast] + 2 Reduced ferredoxin [chloroplast] + [GL0501] DGDG(16:1(7Z)_16:2(7Z,10Z)) [chloroplastMembrane] => 2 H2O, water [chloroplast] + 2 Oxidized ferredoxin [chloroplast] + [GL0501] DGDG(16:2(7Z,10Z)/16:2(7Z,10Z)) [chloroplastMembrane]
   Genes: ATIshikawa_4G38520

24. sn-2 acyl-lipid omega-3 desaturase, chloroplastic, EC 1.14.19.35
   O2, oxygen [chloroplast] + 2 H+, proton [chloroplast] + 2 Reduced ferredoxin [chloroplast] + [GL0501] DGDG(16:2(7Z,10Z)/16:2(7Z,10Z)) [chloroplastMembrane] => 2 H2O, water [chloroplast] + 2 Oxidized ferredoxin [chloroplast] + [GL0501] DGDG(16:2(7Z,10Z)/16:3(7Z,10Z,13Z)) [chloroplastMembrane]
   Genes: ATIshikawa_3G19990 or ATIshikawa_5G14310
   Evidence: PMID 15545277

25. sn-2 acyl-lipid omega-3 desaturase, chloroplastic, EC 1.14.19.35
   O2, oxygen [chloroplast] + 2 H+, proton [chloroplast] + 2 Reduced ferredoxin [chloroplast] + [GL0501] DGDG(18:2(9Z,12Z)/16:3(7Z,10Z,13Z)), prokaryotic [chloroplastMembrane] => 2 H2O, water [chloroplast] + 2 Oxidized ferredoxin [chloroplast] + [GL0501] DGDG(18:3(9Z,12Z,15Z)/16:3(7Z,10Z,13Z)), prokaryotic [chloroplastMembrane]
   Genes: ATIshikawa_3G19990 or ATIshikawa_5G14310
   Evidence: PMID 15545277

26. digalactosyldiacylglycerol synthase, EC 2.4.1.241
   UDP-alpha-D-galactose [chloroplast] + [GL0501] MGDG(16:0/16:0) [chloroplastMembrane] => Uridine diphosphate [chloroplast] + H+, proton [chloroplast] + [GL0501] DGDG(16:0/16:0) [chloroplastMembrane]
   KEGG R04469; MetaNetX MNXR148749

27. monogalactosyldiacylglycerol synthase, EC 2.4.1.46
   UDP-alpha-D-galactose [chloroplast] + [GL0201] DG(18:1(9Z)/16:0), prokaryotic [chloroplastMembrane] => Uridine diphosphate [chloroplast] + H+, proton [chloroplast] + [GL0501] MGDG(18:1(9Z)/16:0), prokaryotic [chloroplastMembrane]
   Evidence: PMID 11553816
   KEGG R02691; MetaNetX MNXR147755

Genes: ATIshikawa_3G24970, ATIshikawa_4G38520, ATIshikawa_3G19990, ATIshikawa_5G14310